# Phosphatidylcholine Biosynthesis PC(20:0/18:1(11Z)) (SMP0166493, PW168162)

Organism: Rattus norvegicus
Category: Metabolite Pathway / Metabolic
Propagated by homology from PW015440

## Reactions among these elements
1. Ethanolamine + Adenosine triphosphate => O-Phosphoethanolamine + Adenosine diphosphate + Hydrogen Ion; catalysed by Choline/ethanolamine kinase (Chka)
2. Cytidine triphosphate + O-Phosphoethanolamine => Pyrophosphate + CDP-ethanolamine; catalysed by Ethanolamine-phosphate cytidylyltransferase (Pcyt2)
3. CDP-ethanolamine + DG(20:0/18:1(11Z)/0:0) => Cytidine monophosphate + PE(20:0/18:1(11Z)); catalysed by Choline/ethanolaminephosphotransferase
4. S-Adenosylmethionine + PE(20:0/18:1(11Z)) => S-Adenosylhomocysteine + PE-NMe(20:0/18:1(11Z)); catalysed by Phosphatidylethanolamine N-methyltransferase
5. PE-NMe(20:0/18:1(11Z)) + S-Adenosylmethionine => PE-NMe2(20:0/18:1(11Z)) + S-Adenosylhomocysteine; catalysed by Phosphatidylethanolamine N-methyltransferase
6. S-Adenosylmethionine + PE-NMe2(20:0/18:1(11Z)) => S-Adenosylhomocysteine + PC(20:0/18:1(11Z)); catalysed by Phosphatidylethanolamine N-methyltransferase
7. Choline + Adenosine triphosphate => Phosphorylcholine + Adenosine diphosphate; catalysed by Choline/ethanolamine kinase (Chka)
8. Phosphorylcholine + Cytidine triphosphate + Hydrogen Ion => CDP-Choline + Pyrophosphate; catalysed by Choline-phosphate cytidylyltransferase (Pcyt1a)
9. CDP-Choline + DG(20:0/18:1(11Z)/0:0) => Cytidine monophosphate + Hydrogen Ion + PC(20:0/18:1(11Z)); catalysed by Choline/ethanolaminephosphotransferase
10. Phosphorylcholine => CDP-Choline; catalysed by Choline-phosphate cytidylyltransferase A (Pcyt2)
11. PS(20:0/18:1(11Z)) => PE(20:0/18:1(11Z)) + Carbon dioxide; catalysed by Phosphatidylserine decarboxylase

## Proteins
Ethanolamine-phosphate cytidylyltransferase (Pcyt2, Q6AZ30); Ethanolamine-phosphate cytidylyltransferase (Pcyt2, O88637); Phosphatidylethanolamine N-methyltransferase (Pemt, Q08388); Phosphatidylethanolamine N-methyltransferase (Pemt, Q5BK89); Choline-phosphate cytidylyltransferase; Choline/ethanolamine kinase; Choline/EthanolaminePhosphoTransferase

## Genes in the diagram
Pcyt1b, Etnk2, Selenoi, Pisd

## Metabolites
Adenosine diphosphate; Adenosine triphosphate; Carbon dioxide; CDP-Choline; CDP-ethanolamine; Choline; Cytidine monophosphate; Cytidine triphosphate; DG(20:0/18:1(11Z)/0:0); Ethanolamine; Hydrogen Ion; O-Phosphoethanolamine; PC(20:0/18:1(11Z)); PE(20:0/18:1(11Z)); PE-NMe(20:0/18:1(11Z)); PE-NMe2(20:0/18:1(11Z)); Phosphorylcholine; PS(20:0/18:1(11Z)); Pyrophosphate; S-Adenosylhomocysteine; S-Adenosylmethionine

## Description
Phosphatidylcholines (PC) are a class of phospholipids that incorporate a phosphocholine headgroup into a diacylglycerol backbone. They are the most abundant phospholipid in eukaryotic cell membranes and has both structural and signalling roles. In eukaryotes, there exist two phosphatidylcholine biosynthesis pathways: the Kennedy pathway and the methylation pathway. The Kennedy pathway begins with the direct phosphorylation of free choline into phosphocholine followed by conversion into CDP-choline and subsequently phosphatidylcholine. It is the major synthesis route in animals. The methylation pathway involves the 3 successive methylations of phosphatidylethanolamine to form phosphatidylcholine. The first reaction of the Kennedy pathway involves the cytosol-localized enzyme choline/ethanolamine kinase catalyzing the conversion of choline into phosphocholine. Second, choline-phosphate cytidylyltransferase, localized to the endoplasmic reticulum membrane, catalyzes the conversion of phosphocholine to CDP-choline. Last, choline/ethanolaminephosphotransferase catalyzes phosphatidylcholine biosynthesis from CDP-choline. It requires either magnesium or manganese ions as cofactors. A parallel Kennedy pathway forms phosphatidylethanolamine from ethanolamine - the only difference being a different enzyme, ethanolamine-phosphate cytidylyltransferase, catalyzing the second step. Phosphatidylethanolamine is also synthesized from phosphatidylserine in the mitochondrial membrane by phosphatidylserine decarboxylase. Phosphatidylethanolamine funnels into the methylation pathway in which phosphatidylethanolamine N-methyltransferase (PEMT) then catalyzes three sequential N-methylation steps to convert phosphatidylethanolamine to phosphatidylcholine. PEMT uses S-adenosyl-L-methionine as a methyl donor.

## References
PMID 10493918, PMID 15489334, PMID 22673903, PMID 15057822, PMID 15632090